AGORA2 Escherichia coli KTE102: Benzoate degradation
Organism: Escherichia coli KTE102
3 reactions and 2 genes.

reaction | equation | compartment | EC | gene rule | PMID
3OXCOAT: 3-oxoadipyl-CoA thiolase | CoA + 3-Oxoadipyl-CoA -> Acetyl-CoA + Succinyl-CoA | cytosol | 2.3.1.174 | - | -
BZDIOLDH: 1,2-dihydrodihydroxybenzoate dehydrogenase | cis-1,2-dihydroxycyclohexa-3,5-diene-1-carboxylate + NAD+ -> Catechol + CO2 + H+ + NADH | cytosol | 1.3.1.25 | WP_000347664.1 | -
BZLFCL: benzoylformate carboxy-lyase | Benzoylformate + H+ <-> Benzaldehyde + CO2 | cytosol | - | A1WO_RS07540 | -

Genes: WP_000347664.1, A1WO_RS07540